One subsystem of AGORA2 Enterococcus faecalis ERV25, a genome-scale metabolic model of Enterococcus faecalis ERV25, version 2.01: 4 reactions and 8 genes.

1. Retinol Dehydrogenase (All-Trans), EC 1.1.1.1, 1.1.1.105
   NAD+ + All-trans-Retinol ⇌ H+ + NADH + All-trans-Retinal  (cytosol)
   Genes: HMPREF1331_RS04035 or HMPREF1331_RS07115 or WP_002359028.1 or WP_002382342.1 or HMPREF1331_RS06220

2. Retinol Isomerase (11-Cis), EC 5.2.1.7
   All-trans-Retinol ⇌ 11-cis-retinol  (cytosol)
   Genes: WP_002357096.1

3. Long-Chain-Alcohol O-Fatty-Acyltransferase, EC 2.3.1.75, 2.3.1.76, 2.3.1.135
   Palmitoyl-CoA (n-C16:0CoA) + 11-cis-retinol ⇌ 11-Cis-Retinyl-Palmitate + CoA  (cytosol)
   Genes: HMPREF1331_RS03790 or WP_002355836.1

4. Acyl-CoA:retinol O-acyltransferase
   Acyl coenzyme A + All-trans-Retinol ⇌ Retinyl Ester + CoA + H+  (cytosol)
   Genes: WP_002355836.1 or HMPREF1331_RS03790

Subsystem: Vitamin A metabolism